Fatty acid oxidation in Pseudomonas aeruginosa M18
Subsystem of AGORA2 Pseudomonas aeruginosa M18, a genome-scale metabolic model of Pseudomonas aeruginosa M18, version 2.01. It holds 33 reactions and 48 genes.
Reactions are grouped by the subsystem they have in other AGORA2 strains.

1. acetyl-CoA C-acyltransferase (butanoyl-CoA) (r), EC 2.3.1.16
   Acetyl-CoA + Butanoyl-CoA <-> 3-Oxohexanoyl-CoA + CoA  (cytoplasm)
   Genes: PAM18_RS16975 or PAM18_RS07770 or PAM18_RS10380 or PAM18_RS05155 or PAM18_RS12810 or PAM18_RS15605 or PAM18_RS25060 or WP_003113978.1 or PAM18_RS10005 or WP_003160799.1 or PAM18_RS12810 or PAM18_RS10380 or WP_003102247.1 or PAM18_RS20575 or PAM18_RS05155 or PAM18_RS07770 or WP_003101465.1 or PAM18_RS07185 or PAM18_RS10005 or WP_003087747.1 or WP_014602616.1 or WP_003118278.1 or PAM18_RS16975 or WP_003121716.1 or PAM18_RS25060
   MetaNetX MNXR343

2. acetyl-CoA C-acyltransferase (hexanoyl-CoA) (r), EC 2.3.1.16
   Acetyl-CoA + Hexanoyl-CoA (n-C6:0CoA) <-> 3-Oxooctanoyl-CoA + CoA  (cytoplasm)
   Genes: WP_003113978.1 or PAM18_RS10005 or PAM18_RS25060 or PAM18_RS15605 or PAM18_RS12810 or PAM18_RS05155 or PAM18_RS10380 or PAM18_RS07770 or PAM18_RS16975
   MetaNetX MNXR344

3. acetyl-CoA C-acyltransferase (octanoyl-CoA) (r), EC 2.3.1.16
   Acetyl-CoA + Octanoyl-CoA (n-C8:0CoA) <-> 3-Oxodecanoyl-CoA + CoA  (cytoplasm)
   Genes: PAM18_RS15605 or PAM18_RS10005 or WP_003113978.1 or PAM18_RS25060 or PAM18_RS12810 or PAM18_RS07770 or PAM18_RS16975 or PAM18_RS05155 or PAM18_RS10380
   MetaNetX MNXR345

4. acetyl-CoA C-acyltransferase (decanoyl-CoA) (r), EC 2.3.1.16
   Acetyl-CoA + Decanoyl-CoA (n-C10:0CoA) <-> 3-Oxododecanoyl-CoA + CoA  (cytoplasm)
   Genes: PAM18_RS15605 or PAM18_RS10005 or WP_003113978.1 or PAM18_RS25060 or PAM18_RS12810 or PAM18_RS07770 or PAM18_RS16975 or PAM18_RS05155 or PAM18_RS10380
   MetaNetX MNXR346

5. acetyl-CoA C-acyltransferase (dodecanoyl-CoA) (r), EC 2.3.1.16
   Acetyl-CoA + Dodecanoyl-CoA (n-C12:0CoA) <-> 3-Oxotetradecanoyl-CoA + CoA  (cytoplasm)
   Genes: PAM18_RS07770 or PAM18_RS16975 or PAM18_RS05155 or PAM18_RS10380 or PAM18_RS12810 or PAM18_RS15605 or WP_003113978.1 or PAM18_RS10005 or PAM18_RS25060
   MetaNetX MNXR347

6. acetyl-CoA C-acyltransferase (tetradecanoyl-CoA) (r), EC 2.3.1.16
   Acetyl-CoA + Tetradecanoyl-CoA (n-C14:0CoA) <-> 3-oxopalmitoyl-CoA(4-) + CoA  (cytoplasm)
   Genes: PAM18_RS10380 or PAM18_RS05155 or PAM18_RS16975 or PAM18_RS07770 or PAM18_RS12810 or PAM18_RS25060 or WP_003113978.1 or PAM18_RS10005 or PAM18_RS15605
   MetaNetX MNXR348

7. O-Acylcarnitine acylhydrolase
   H2O + O-Acylcarnitine <-> R total + L-Carnitine + H+  (cytoplasm)
   Genes: WP_003113441.1

8. Carnitine:NAD+ 3-oxidoreductase
   L-Carnitine + NAD+ <-> 3-Dehydrocarnitine + H+ + NADH  (cytoplasm)
   Genes: PAM18_RS28150

9. Acetyl Coenzyme A Carboxylase, EC 6.4.1.2
   Acetyl-CoA + ATP + Bicarbonate -> ADP + H+ + Malonyl-CoA + phosphate  (cytoplasm)
   Genes: PAM18_RS14745 or PAM18_RS02500 or PAM18_RS02495
   Rhea 11311; KEGG R00742; MetaNetX MNXR95219

10. Malonyl Coenzyme A-Acp Transacylase, EC 2.3.1.85
   acyl carrier protein + Malonyl-CoA <-> CoA + Malonyl-[acyl-carrier protein]  (cytoplasm)
   Genes: PAM18_RS10235 or PAM18_RS01055
   MetaNetX MNXR35619

11. Acylcoa Hydrolase, Cis, Cis-11, 14-Eicosadienoyl Coenzyme A
   cis,cis-11,14-eicosadienoyl-CoA + H2O -> CoA + Cis,Cis-11,14-Eicosadienoic Acid + H+  (cytoplasm)
   Genes: PAM18_RS06670

12. (13Z,16Z)-Docosadi-13,16-enoyl-CoA hydrolase
   (13Z,16Z)-Docosadi-13,16-enoyl-CoA + H2O <-> CoA + 13,16-Docosadienoic acid + 2 H+  (cytoplasm)
   Genes: PAM18_RS06670

13. fatty-acyl-ACP hydrolase, EC 3.1.2.21
   H2O + Octanoyl-ACP (n-C8:0ACP) -> acyl carrier protein + H+ + octanoate (n-C8:0)  (cytoplasm)
   Genes: PAM18_RS06670
   MetaNetX MNXR82687

14. Acetyl Coenzyme A Acp Transacylase, EC 2.3.1.38
   acyl carrier protein + Acetyl-CoA <-> Acetyl-ACP + CoA  (cytoplasm)
   Genes: ((PAM18_RS10250 or PAM18_RS27055) and (PAM18_RS08385 or PAM18_RS20195 or PAM18_RS08625)) or WP_003111059.1 or WP_024082598.1
   MetaNetX MNXR35617

15. fatty-acyl-ACP hydrolase
   Decanoyl-ACP (n-C10:0ACP) + H2O <-> acyl carrier protein + caprate + H+  (cytoplasm)
   Genes: PAM18_RS06670

16. fatty-acid-CoA thioesterase (hexadecanoate), EC 3.1.2.2, 3.1.2.22
   H2O + Palmitoyl-CoA (n-C16:0CoA) -> CoA + H+ + Hexadecanoate (n-C16:0)  (cytoplasm)
   Genes: WP_003117175.1
   Rhea 16648; KEGG R01274; MetaNetX MNXR99131

17. fatty-acid-CoA thioesterase (octadecanoate), EC 3.1.2.2
   H2O + Stearoyl-CoA (n-C18:0CoA) -> CoA + H+ + octadecanoate (n-C18:0)  (cytoplasm)
   Genes: WP_003117175.1
   Rhea 30142; KEGG R08174; MetaNetX MNXR99133

18. fatty-acid-CoA thioesterase (octadecenoate)
   H2O + Octadecenoyl-CoA (n-C18:1CoA) -> CoA + H+ + octadecenoate (n-C18:1)  (cytoplasm)
   Genes: WP_003117175.1
   MetaNetX MNXR99134

19. (R)-10-Hydroxystearate 10-hydro-lyase
   (R)-10-Hydroxystearate <-> H2O + octadecenoate (n-C18:1)  (cytoplasm)
   Genes: PAM18_RS10635

20. (3S)-3-Hydroxyacyl-CoA:NAD+ oxidoreductase
   (S)-3-Hydroxyacyl-CoA + NAD+ <-> 3-Oxoacyl-CoA + H+ + NADH  (cytoplasm)
   Genes: PAM18_RS27130 or PAM18_RS10000 or PAM18_RS28150 or WP_014603074.1 or WP_003123194.1 or PAM18_RS12805 or WP_003159510.1 or PAM18_RS17525 or WP_009877227.1 or PAM18_RS16970 or WP_014603059.1

21. (S)-3-Hydroxybutanoyl-CoA:NADP+ oxidoreductase
   3-Hydroxybutanoyl-CoA + NADP+ <-> Acetoacetyl-CoA + 2 H+ + NADPH  (cytoplasm)
   Genes: PAM18_RS28150 or PAM18_RS17525

22. Palmitoyl Coenzyme A Hydrolase, EC 3.1.2.2
   H2O + alpha-Linolenoyl-CoA -> CoA + H+ + alpha-linolenate  (cytoplasm)
   Genes: WP_003117175.1

23. Palmitoyl Coenzyme A Hydrolase, EC 3.1.2.2
   H2O + timnodonyl coenzyme A -> CoA + H+ + timnodonic acid C20:5, n-3  (cytoplasm)
   Genes: WP_003117175.1

24. Palmitoyl Coenzyme A Hydrolase, EC 3.1.2.2
   clupanodonyl CoA + H2O -> clupanodonic acid + CoA + H+  (cytoplasm)
   Genes: PAM18_RS06670

25. Palmitoyl Coenzyme A Hydrolase, EC 3.1.2.2
   cervonyl coenzyme A + H2O -> CoA + cervonic acid, C22:6 n-3 + H+  (cytoplasm)
   Genes: WP_003117175.1

26. Palmitoyl Coenzyme A Hydrolase, EC 3.1.2.2
   11Z,14Z,17Z-Eicosatrienoyl Coenzyme A + H2O -> 11,14,17-Eicosatrienoic acid + CoA + H+  (cytoplasm)
   Genes: PAM18_RS06670

27. Palmitoyl Coenzyme A Hydrolase, EC 3.1.2.2
   H2O + linoleic coenzyme A -> CoA + H+ + linoleate  (cytoplasm)
   Genes: WP_003117175.1

28. Palmitoyl Coenzyme A Hydrolase, EC 3.1.2.2
   H2O + gamma-linolenoyl-CoA(4-) -> CoA + H+ + gamma-linolenate  (cytoplasm)
   Genes: WP_003117175.1

29. Palmitoyl Coenzyme A Hydrolase, EC 3.1.2.2
   dihomo-gamma-linolenyl coenzyme A + H2O -> CoA + dihomo-gamma-linolenic acid (n-6) + H+  (cytoplasm)
   Genes: WP_003117175.1

30. Palmitoyl Coenzyme A Hydrolase, EC 3.1.2.2
   arachidonoyl-CoA(4-) + H2O -> arachidonate + CoA + H+  (cytoplasm)
   Genes: WP_003117175.1

31. Palmitoyl Coenzyme A Hydrolase, EC 3.1.2.2
   adrenyl coenzyme A + H2O -> adrenic acid + CoA + H+  (cytoplasm)
   Genes: PAM18_RS06670

32. Palmitoyl-CoA:retinol O-acyltransferase
   O2 + Palmitoyl-CoA (n-C16:0CoA) + All-trans-Retinol -> Retinyl Palmitate + CoA + H2O  (cytoplasm)
   Genes: WP_003114221.1 or PAM18_RS21475

33. (5-Glutamyl)-Peptide:Amino-Acid 5-Glutamyltransferase Arachidonic Acid Metabolism, EC 3.4.19.14
   H2O + leukotriene C4(2-) <-> L-glutamate + Leukotriene D4  (cytoplasm)
   Genes: WP_003104844.1
   MetaNetX MNXR100134

Genes: PAM18_RS16975, PAM18_RS07770, PAM18_RS10380, PAM18_RS05155, PAM18_RS12810, PAM18_RS15605, PAM18_RS25060, WP_003113978.1, PAM18_RS10005, WP_003160799.1, WP_003102247.1, PAM18_RS20575, WP_003101465.1, PAM18_RS07185, WP_003087747.1, WP_014602616.1, WP_003118278.1, WP_003121716.1, WP_003113441.1, PAM18_RS14745, PAM18_RS02500, PAM18_RS02495, PAM18_RS10250, PAM18_RS27055, PAM18_RS08385, PAM18_RS20195, PAM18_RS08625, WP_003111059.1, WP_024082598.1, PAM18_RS06670, PAM18_RS28150, WP_003117175.1, PAM18_RS27130, PAM18_RS10000, WP_014603074.1, WP_003123194.1, PAM18_RS12805, WP_003159510.1, PAM18_RS17525, WP_009877227.1, PAM18_RS16970, WP_014603059.1, PAM18_RS10635, PAM18_RS10235, PAM18_RS01055, WP_003114221.1, PAM18_RS21475, WP_003104844.1